# Biosynthesis of nucleotide sugars - Thermanaerovibrio acidaminovorans
KEGG pathway tai01250
Organism: Thermanaerovibrio acidaminovorans (Prokaryotes > Bacteria > Synergistota > Thermanaerovibrio)
Genes are placed on KEGG's reference pathway by orthology. The organism may not use every step.
Class: Pathway map

[UDP-MurNAc biosynthesis, Fru-6P => UDP-MurNAc (module M00995, complete in this genome)]
(1) D-Fructose 6-phosphate => D-Glucosamine 6-phosphate. L-Glutamine + D-Fructose 6-phosphate <=> L-Glutamate + D-Glucosamine 6-phosphate (R00768, EC 2.6.1.16). Catalysed by glutamine---fructose-6-phosphate transaminase (isomerizing): Taci_0841.
(2) D-Glucosamine 6-phosphate => alpha-D-Glucosamine 1-phosphate. alpha-D-Glucosamine 1-phosphate <=> D-Glucosamine 6-phosphate (R02060, EC 5.4.2.10). Catalysed by phosphoglucosamine mutase: Taci_0839.
(3) alpha-D-Glucosamine 1-phosphate => N-Acetyl-alpha-D-glucosamine 1-phosphate. Acetyl-CoA + alpha-D-Glucosamine 1-phosphate <=> CoA + N-Acetyl-alpha-D-glucosamine 1-phosphate (R05332, EC 2.3.1.157). Catalysed by bifunctional UDP-N-acetylglucosamine pyrophosphorylase / glucosamine-1-phosphate N-acetyltransferase: Taci_1076.
(4) N-Acetyl-alpha-D-glucosamine 1-phosphate => UDP-N-acetyl-alpha-D-glucosamine. UTP + N-Acetyl-alpha-D-glucosamine 1-phosphate <=> Diphosphate + UDP-N-acetyl-alpha-D-glucosamine (R00416, EC 2.7.7.23). Catalysed by bifunctional UDP-N-acetylglucosamine pyrophosphorylase / glucosamine-1-phosphate N-acetyltransferase: Taci_1076.
(5) UDP-N-acetyl-alpha-D-glucosamine => UDP-N-acetyl-3-(1-carboxyvinyl)-D-glucosamine. Phosphoenolpyruvate + UDP-N-acetyl-alpha-D-glucosamine <=> UDP-N-acetyl-3-(1-carboxyvinyl)-D-glucosamine + Orthophosphate (R00660, EC 2.5.1.7). Catalysed by UDP-N-acetylglucosamine 1-carboxyvinyltransferase: Taci_0939.
(6) UDP-N-acetyl-3-(1-carboxyvinyl)-D-glucosamine => UDP-N-acetylmuramate. UDP-N-acetylmuramate + NAD+ <=> UDP-N-acetyl-3-(1-carboxyvinyl)-D-glucosamine + NADH + H+ (R03191, EC 1.3.1.98). Catalysed by UDP-N-acetylmuramate dehydrogenase: Taci_0874. Alternatively: UDP-N-acetylmuramate + NADP+ <=> UDP-N-acetyl-3-(1-carboxyvinyl)-D-glucosamine + NADPH + H+ (R03192, EC 1.3.1.98). Catalysed by UDP-N-acetylmuramate dehydrogenase: Taci_0874.

[CMP-KDO biosynthesis, ribulose-5P => CMP-KDO (module M00063, complete in this genome)]
(1) D-Ribulose 5-phosphate => D-Arabinose 5-phosphate. D-Arabinose 5-phosphate <=> D-Ribulose 5-phosphate (R01530, EC 5.3.1.13). Catalysed by arabinose-5-phosphate isomerase: Taci_1281.
(2) D-Arabinose 5-phosphate => 3-Deoxy-D-manno-octulosonate 8-phosphate. 3-Deoxy-D-manno-octulosonate 8-phosphate + Orthophosphate <=> Phosphoenolpyruvate + D-Arabinose 5-phosphate + H2O (R03254, EC 2.5.1.55). Catalysed by 2-dehydro-3-deoxyphosphooctonate aldolase (KDO 8-P synthase): Taci_1282.
(3) 3-Deoxy-D-manno-octulosonate 8-phosphate => 3-Deoxy-D-manno-octulosonate. 3-Deoxy-D-manno-octulosonate 8-phosphate + H2O <=> 3-Deoxy-D-manno-octulosonate + Orthophosphate (R03350, EC 3.1.3.45). Catalysed by 3-deoxy-D-manno-octulosonate 8-phosphate phosphatase (KDO 8-P phosphatase): Taci_1289.
(4) 3-Deoxy-D-manno-octulosonate => CMP-3-deoxy-D-manno-octulosonate. CTP + 3-Deoxy-D-manno-octulosonate <=> Diphosphate + CMP-3-deoxy-D-manno-octulosonate (R03351, EC 2.7.7.38). Catalysed by 3-deoxy-manno-octulosonate cytidylyltransferase (CMP-KDO synthetase): Taci_1283.

[dTDP-L-Rha biosynthesis, Glc-1P => dTDP-L-Rha (module M00793, complete in this genome)]
(1) D-Glucose 1-phosphate => dTDP-glucose. dTTP + D-Glucose 1-phosphate <=> Diphosphate + dTDP-glucose (R02328, EC 2.7.7.24). Catalysed by glucose-1-phosphate thymidylyltransferase: Taci_1619.
(2) dTDP-glucose => dTDP-4-oxo-6-deoxy-D-glucose. dTDP-glucose <=> dTDP-4-oxo-6-deoxy-D-glucose + H2O (R06513, EC 4.2.1.46). Catalysed by dTDP-glucose 4,6-dehydratase: Taci_1618.
(3) dTDP-4-oxo-6-deoxy-D-glucose <=> dTDP-4-dehydro-beta-L-rhamnose (R06514, EC 5.1.3.13). Catalysed by dTDP-4-dehydrorhamnose 3,5-epimerase: Taci_1620.
(4) dTDP-4-dehydro-beta-L-rhamnose => dTDP-L-rhamnose. dTDP-L-rhamnose + NADP+ <=> dTDP-4-dehydro-beta-L-rhamnose + NADPH + H+ (R02777, EC 1.1.1.133). Catalysed by dTDP-4-dehydrorhamnose reductase: Taci_1621.

[UDP-Glc biosynthesis, Glc => UDP-Glc (module M00549, complete in this genome)]
(1) alpha-D-Glucose => alpha-D-Glucose 6-phosphate. ATP + alpha-D-Glucose <=> ADP + alpha-D-Glucose 6-phosphate (R01786, EC 2.7.1.2). Catalysed by glucokinase: Taci_0535.
(2) alpha-D-Glucose 6-phosphate => D-Glucose 1-phosphate. D-Glucose 1-phosphate <=> alpha-D-Glucose 6-phosphate (R00959, EC 5.4.2.2). Catalysed by phosphomannomutase / phosphoglucomutase: Taci_0468.
(3) D-Glucose 1-phosphate => UDP-glucose. UTP + D-Glucose 1-phosphate <=> Diphosphate + UDP-glucose (R00289, EC 2.7.7.9). Catalysed by UTP--glucose-1-phosphate uridylyltransferase: Taci_0840.

[GDP-Man biosynthesis, Fru-6P => GDP-Man (module M01000, complete in this genome)]
(1) D-Fructose 6-phosphate <=> D-Mannose 6-phosphate. D-Mannose 6-phosphate <=> D-Fructose 6-phosphate (R00772, EC 5.3.1.8). Catalysed by mannose-6-phosphate isomerase: Taci_1681; mannose-1-phosphate guanylyltransferase / mannose-6-phosphate isomerase: Taci_0016.
(2) D-Mannose 6-phosphate <=> D-Mannose 1-phosphate (R01818, EC 5.4.2.8). Catalysed by phosphomannomutase / phosphoglucomutase: Taci_0468.
(3) D-Mannose 1-phosphate => GDP-mannose. GTP + D-Mannose 1-phosphate <=> Diphosphate + GDP-mannose (R00885, EC 2.7.7.13). Catalysed by mannose-1-phosphate guanylyltransferase / mannose-6-phosphate isomerase: Taci_0016.

[GDP-L-Fuc biosynthesis, GDP-Man => GDP-L-Fuc (module M01016, complete in this genome)]
(1) GDP-mannose => GDP-4-dehydro-6-deoxy-D-mannose. GDP-mannose <=> GDP-4-dehydro-6-deoxy-D-mannose + H2O (R00888, EC 4.2.1.47). Catalysed by GDPmannose 4,6-dehydratase: Taci_0017.
(2) GDP-4-dehydro-6-deoxy-D-mannose => GDP-L-fucose. GDP-L-fucose + NADP+ <=> GDP-4-dehydro-6-deoxy-D-mannose + NADPH + H+ (R05692, EC 1.1.1.271). Catalysed by GDP-L-fucose synthase: Taci_0018.

[ADP-LDmanHep biosynthesis, sedoheptulose-7P => ADP-LDmanHep (module M00064, partly present)]
(1) Sedoheptulose 7-phosphate <=> D-glycero-beta-D-manno-Heptose 7-phosphate (R05645, EC 5.3.1.28). Catalysed by D-sedoheptulose 7-phosphate isomerase: Taci_1705.
(2) D-glycero-beta-D-manno-Heptose 7-phosphate => D-glycero-beta-D-manno-Heptose 1,7-bisphosphate. ATP + D-glycero-beta-D-manno-Heptose 7-phosphate <=> ADP + D-glycero-beta-D-manno-Heptose 1,7-bisphosphate (R05646, EC 2.7.1.167). Catalysed by D-beta-D-heptose 7-phosphate kinase / D-beta-D-heptose 1-phosphate adenosyltransferase: Taci_1704.
(3) D-glycero-beta-D-manno-Heptose 1,7-bisphosphate => D-glycero-beta-D-manno-Heptose 1-phosphate. D-glycero-beta-D-manno-Heptose 1,7-bisphosphate + H2O <=> D-glycero-beta-D-manno-Heptose 1-phosphate + Orthophosphate (R05647, EC 3.1.3.82). Catalysed by D-glycero-D-manno-heptose 1,7-bisphosphate phosphatase: Taci_1706.
(4) D-glycero-beta-D-manno-Heptose 1-phosphate => ADP-D-glycero-beta-D-manno-heptose. ATP + D-glycero-beta-D-manno-Heptose 1-phosphate <=> Diphosphate + ADP-D-glycero-beta-D-manno-heptose (R05644, EC 2.7.7.70). Catalysed by D-beta-D-heptose 7-phosphate kinase / D-beta-D-heptose 1-phosphate adenosyltransferase: Taci_1704.
(5) ADP-D-glycero-beta-D-manno-heptose => ADP-L-glycero-beta-D-manno-heptose. Reaction R05176. No gene is listed for this step.

[GDP-DDmanHep biosynthesis, sedoheptulose-7P => GDP-DDmanHep (module M01028, partly present)]
(1) Sedoheptulose 7-phosphate <=> D-glycero-alpha-D-manno-Heptose 7-phosphate (R09769, EC 5.3.1.28). Catalysed by D-sedoheptulose 7-phosphate isomerase: Taci_1705.
(2) D-glycero-alpha-D-manno-Heptose 7-phosphate => D-glycero-alpha-D-manno-Heptose 1,7-bisphosphate. Reaction R09770. No gene is listed for this step.
(3) D-glycero-alpha-D-manno-Heptose 1,7-bisphosphate => D-glycero-alpha-D-manno-Heptose 1-phosphate. D-glycero-alpha-D-manno-Heptose 1,7-bisphosphate + H2O <=> D-glycero-alpha-D-manno-Heptose 1-phosphate + Orthophosphate (R09771, EC 3.1.3.83). Catalysed by D-glycero-D-manno-heptose 1,7-bisphosphate phosphatase: Taci_1706.
(4) D-glycero-alpha-D-manno-Heptose 1-phosphate => GDP-D-glycero-alpha-D-manno-heptose. Reaction R09772. No gene is listed for this step.

[Further reactions]
- UDP-N-acetyl-alpha-D-glucosamine => UDP-2-acetamido-2,6-dideoxy-beta-L-arabino-hexos-4-ulose. UDP-N-acetyl-alpha-D-glucosamine <=> UDP-2-acetamido-2,6-dideoxy-beta-L-arabino-hexos-4-ulose + H2O (R09697, EC 4.2.1.115). Catalysed by UDP-N-acetylglucosamine 4,6-dehydratase: Taci_0679.
- UDP-glucose => UDP-glucuronate. UDP-glucose + H2O + 2 NAD+ <=> UDP-glucuronate + 2 NADH + 2 H+ (R00286, EC 1.1.1.22). Catalysed by UDPglucose 6-dehydrogenase: Taci_0276.
- UDP-N-acetyl-alpha-D-glucosamine <=> UDP-N-acetyl-D-mannosamine (R00420, EC 5.1.3.14). Catalysed by UDP-N-acetylglucosamine 2-epimerase (non-hydrolysing): Taci_0940.
- UDP-glucose <=> UDP-alpha-D-galactose (R00291, EC 5.1.3.2). Catalysed by UDP-glucose 4-epimerase: Taci_1410.
- D-Glucose 1-phosphate => ADP-glucose. ATP + D-Glucose 1-phosphate <=> Diphosphate + ADP-glucose (R00948, EC 2.7.7.27). Catalysed by glucose-1-phosphate adenylyltransferase: Taci_0541.
- alpha-D-Glucose 6-phosphate <=> D-Fructose 6-phosphate (R13199, EC 5.3.1.9). Catalysed by glucose-6-phosphate isomerase: Taci_0794.

[Modules complete in this genome]
- CMP-KDO biosynthesis, ribulose-5P => CMP-KDO (M00063)
- UDP-Glc biosynthesis, Glc => UDP-Glc (M00549)
- dTDP-L-Rha biosynthesis, Glc-1P => dTDP-L-Rha (M00793)
- UDP-GlcNAc biosynthesis, prokaryotes, Fru-6P => UDP-GlcNAc (M00909)
- UDP-MurNAc biosynthesis, Fru-6P => UDP-MurNAc (M00995)
- GDP-L-Fuc biosynthesis, GDP-Man => GDP-L-Fuc (M01016)
- GDP-Man biosynthesis, Fru-6P => GDP-Man (M01000)
